One subsystem of Path2Models BMID000000140884, a genome-scale metabolic model of Synechococcus elongatus (strain PCC 7942): 3 reactions and 3 genes.
The model assigns no subsystems; reactions are grouped by the KEGG pathway of their KEGG reaction, so a group may be only a fragment of its pathway. Arrows are two-way because the pipeline did not curate directions.

1. D-Ribulose-5-phosphate 3-epimerase, EC 5.1.3.1
   D-xylulose 5-phosphate(2-) <-> D-ribulose 5-phosphate(2-)  (intracellular)
   Genes: Synpcc7942_0604

2. UDP-glucose:NAD+ 6-oxidoreductase, EC 1.1.1.22
   H2O + UDP-D-glucose(2-) + 2 NAD(+) <-> 3 H(+) + 2 NADH(2-) + UDP-alpha-D-glucuronate(3-)  (intracellular)
   Genes: Synpcc7942_0973

3. 2,5-dioxopentanoate:NADP+ 5-oxidoreductase, EC 1.2.1.-, 1.2.1.26, 1.2.1.3
   H2O + NADP(+) + 2,5-dioxopentanoate <-> 2 H(+) + 2-oxoglutarate + NADPH  (intracellular)
   Genes: Synpcc7942_0489

Subsystem: Pentose and glucuronate interconversions